Transport of unknown mechanism in an organism or community that the file does not name
Subsystem of SRR9220378.asm1 (Gibbons-Lab/2021_microbiome_course_data), a genome-scale metabolic model of an organism or community that the file does not name. It holds 5 reactions.
The model file names no subsystems; reactions are grouped by the subsystem or pathway that their identifiers have in BiGG, VMH, KEGG or MetaCyc, so a group may be only a fragment of its pathway.

1. Acetamide transport, extracellular (ADtr)
   Acetamide [extracellular space] → Acetamide [cytosol]

2. Release of biotin across the basolatral membrane (BTNTe)
   Biotin [cytosol] ⇌ Biotin [extracellular space]

3. IBTOLt
   Isobutanol [cytosol] → Isobutanol [extracellular space]

4. Transport of (R)-Pantothenate (PNTOte)
   (R)-Pantothenate [extracellular space] ⇌ (R)-Pantothenate [cytosol]

5. Thiamine transprot (passive - red blood cell) (THMtrbc)
   Thiamin [extracellular space] ⇌ Thiamin [cytosol]